29361.0 (lanl/friendlyNets): superpathway of chorismate metabolism
Organism: Faecalimonas nexilis
3 reactions.
The model file names no subsystems; reactions are grouped by the subsystem or pathway that their identifiers have in BiGG, VMH, KEGG or MetaCyc, so a group may be only a fragment of its pathway.

reaction | equation | compartment | EC | gene rule | PMID
rxn08333_c0: 1,4-dihydroxy-2-naphthoate octaprenyltransferase | 1-4-Dihydroxy-2-naphthoate + Farnesylfarnesylgeraniol → CO2 + PPi + 2-Demethylmenaquinol 8 | cytosol | 2.5.1.74 | - | -
rxn08130_c0: S-adenosylmethione:2-demthylmenaquinole methyltransferase (menaquinone 8) | S-Adenosyl-L-methionine + 2-Demethylmenaquinol 8 → S-Adenosyl-homocysteine + H+ + Menaquinol 8 | cytosol | 2.1.1.163 | - | -
rxn40674_c0: 5-demethylubiquinone-8 methyltransferase | S-Adenosyl-L-methionine + 2-Octaprenyl-3-methyl-5-hydroxy-6-methoxy-1,4-benzoquinone → S-Adenosyl-homocysteine + H+ + Ubiquinol-8 | cytosol | 2.1.1.64 | - | -